One subsystem of Bacteroides uniformis ATCC 8492 (zimmmermann-kogadeeva-group/GEMsembler), a genome-scale metabolic model of Bacteroides uniformis ATCC 8492: 22 reactions and 38 genes.

- glycogen, structure 2 (glycogenin-1,6-{7[1,4-Glc], 4[1,4-Glc]}) + 8 H2O → 8 D-glucose + glycogen, structure 4 (glycogenin-1,6-{2[1,4-Glc], [1,4-Glc]}) in the extracellular. Alpha-Amylase, Extracellular (Glygn2 -> Glygn4), no gene assigned.
- glycogen, structure 4 (glycogenin-1,6-{2[1,4-Glc], [1,4-Glc]}) + H2O → D-glucose + glycogen, structure 5 (glycogenin-2[1,4-Glc]) in the extracellular. Oligo-1, 6-Glucosidase (Glygn4 -> Glygn5), Extracellular, no gene assigned.
- glycogen, structure 5 (glycogenin-2[1,4-Glc]) + H2O → Tyr-194 of apo-glycogenin protein (primer for glycogen synthesis) + Maltose in the extracellular. Glucoamylase, Extracellular (Glygn5 -> Malt), no gene assigned.
- Amylopectin, 900 repeat units + 299 H2O → 300 maltotriose in the extracellular. Amylopectin hydrolysis, no gene assigned.
- cellobiose + H2O → 2 D-glucose in the cytoplasm. 1,4-beta-D-Glucan glucohydrolase (EC 3.2.1.21), encoded by (411479.1.peg.1126 and 411479.1.peg.374) or 411479.1.peg.1131 or (411479.1.peg.1240 and 411479.1.peg.135) or 411479.1.peg.1645 or 411479.1.peg.2997 or 411479.1.peg.3059 or 411479.1.peg.3474 or 411479.1.peg.3478 or (411479.1.peg.3926 and 411479.1.peg.3927 and 411479.1.peg.3928) or 411479.1.peg.4061 or (411479.1.peg.426 and 411479.1.peg.650) or 411479.1.peg.44 or 411479.1.peg.593.
- H2O + alpha-Methyl-D-glucoside ⇌ D-glucose + methanol in the cytoplasm. beta-glucosidase (methyl-alpha-D-glucoside) (EC 3.2.1.21), encoded by (411479.1.peg.1126 and 411479.1.peg.374) or 411479.1.peg.1131 or (411479.1.peg.1240 and 411479.1.peg.135) or 411479.1.peg.1645 or 411479.1.peg.2997 or 411479.1.peg.3059 or 411479.1.peg.3474 or 411479.1.peg.3478 or (411479.1.peg.3926 and 411479.1.peg.3927 and 411479.1.peg.3928) or 411479.1.peg.4061 or (411479.1.peg.426 and 411479.1.peg.650) or 411479.1.peg.44 or 411479.1.peg.593.
- H2O + beta-Methylglucoside ⇌ D-glucose + methanol in the cytoplasm. beta-glucosidase (EC 3.2.1.21), encoded by (411479.1.peg.1126 and 411479.1.peg.374) or 411479.1.peg.1131 or (411479.1.peg.1240 and 411479.1.peg.135) or 411479.1.peg.1645 or 411479.1.peg.2997 or 411479.1.peg.3059 or 411479.1.peg.3474 or 411479.1.peg.3478 or (411479.1.peg.3926 and 411479.1.peg.3927 and 411479.1.peg.3928) or 411479.1.peg.4061 or (411479.1.peg.426 and 411479.1.peg.650) or 411479.1.peg.44 or 411479.1.peg.593.
- Maltose + phosphate ⇌ beta D-Glucose 1-phosphate + D-glucose in the cytoplasm. Maltose phosphorylase (EC 2.4.1.8), encoded by 411479.1.peg.1390.
- phosphate + Trehalose ⇌ beta D-Glucose 1-phosphate + D-glucose in the cytoplasm. alpha,alpha-Trehalose:orthophosphate beta-D-glucosyltransferase (EC 2.4.1.64), encoded by 411479.1.peg.1390.
- cellobiose + H2O ⇌ 2 beta D-glucose in the cytoplasm. 1,4-beta-D-Glucan glucohydrolase, reversible (EC 3.2.1.21), encoded by (411479.1.peg.1126 and 411479.1.peg.374) or 411479.1.peg.1131 or (411479.1.peg.1240 and 411479.1.peg.135) or 411479.1.peg.1645 or (411479.1.peg.2997 and 411479.1.peg.3307 and 411479.1.peg.3310) or 411479.1.peg.3059 or (411479.1.peg.3302 and 411479.1.peg.426 and 411479.1.peg.650) or 411479.1.peg.3423 or 411479.1.peg.3437 or (411479.1.peg.3474 and 411479.1.peg.3475) or 411479.1.peg.3478 or (411479.1.peg.3926 and 411479.1.peg.3927 and 411479.1.peg.3928) or 411479.1.peg.4061 or 411479.1.peg.44 or 411479.1.peg.593.
- H2O + Sucrose 6-phosphate → D-Fructose + D-Glucose 6-phosphate in the cytoplasm. beta-fructofuranosidase (EC 3.2.1.26), encoded by 411479.1.peg.1349 or (411479.1.peg.1350 and 411479.1.peg.1352).
- D-Glucose 6-phosphate + UDPglucose → H+ + alpha,alpha-Trehalose 6-phosphate + UDP in the cytoplasm. alpha,alpha-trehalose-phosphate synthase (UDP-forming) (EC 2.4.1.15), encoded by 411479.1.peg.921.
- H2O + alpha,alpha-Trehalose 6-phosphate → phosphate + Trehalose in the cytoplasm. trehalose-phosphatase (EC 3.1.3.12), encoded by 411479.1.peg.921.
- H2O + Trehalose → 2 D-glucose in the cytoplasm. Alpha, Alpha-Trehalase (EC 3.2.1.28), encoded by 411479.1.peg.3170.
- Glycogen + H+ + phosphate ⇌ D-Glucose 1-phosphate + glycogen(n-1) in the cytoplasm. Glycogen phosphorylase (EC 2.4.1.1), encoded by 411479.1.peg.1110 or 411479.1.peg.1917.
- H2O + maltotriose → D-glucose + Maltose in the cytoplasm. Maltodextrin Glucosidase (Maltotriose) (EC 3.2.1.20), no gene assigned.
- Maltose + maltotriose → D-glucose + Maltotetraose in the cytoplasm. Amylomaltase (maltotriose) (EC 2.4.1.25), encoded by 411479.1.peg.1867.
- Maltose + Maltotetraose → D-glucose + maltopentaose in the cytoplasm. Amylomaltase (maltotetraose) (EC 2.4.1.25), encoded by 411479.1.peg.1867.
- Maltose + maltopentaose → D-glucose + Maltohexaose in the cytoplasm. Amylomaltase (maltopentaose) (EC 2.4.1.25), encoded by 411479.1.peg.1867.
- Maltose + Maltohexaose → D-glucose + maltoheptaose in the cytoplasm. Amylomaltase (maltohexaose) (EC 2.4.1.25), encoded by 411479.1.peg.1867.
- H2O + Maltose → 2 D-glucose in the cytoplasm. Alpha-Glucosidase (EC 3.2.1.20), encoded by 411479.1.peg.3063 or 411479.1.peg.3286 or (411479.1.peg.580 and 411479.1.peg.685) or 411479.1.peg.750.
- 399 H2O + pullulan (n=1200 repeat units, alpha-1,4 and alph-1,6 bounds) → 400 maltotriose in the extracellular. pullulane hydrolysis by alpha-1,6 pullulanase and alpha-amylase (EC 3.2.1.41), no gene assigned.

Genes: 411479.1.peg.1867, 411479.1.peg.1126, 411479.1.peg.374, 411479.1.peg.1131, 411479.1.peg.1240, 411479.1.peg.135, 411479.1.peg.1645, 411479.1.peg.2997, 411479.1.peg.3059, 411479.1.peg.3474, 411479.1.peg.3478, 411479.1.peg.3926, 411479.1.peg.3927, 411479.1.peg.3928, 411479.1.peg.4061, 411479.1.peg.426, 411479.1.peg.650, 411479.1.peg.44, 411479.1.peg.593, 411479.1.peg.3307, 411479.1.peg.3310, 411479.1.peg.3302, 411479.1.peg.3423, 411479.1.peg.3437, 411479.1.peg.3475, 411479.1.peg.1349, 411479.1.peg.1350, 411479.1.peg.1352, 411479.1.peg.1110, 411479.1.peg.1917, 411479.1.peg.3063, 411479.1.peg.3286, 411479.1.peg.580, 411479.1.peg.685, 411479.1.peg.750, 411479.1.peg.1390, 411479.1.peg.921, 411479.1.peg.3170

Subsystem: Starch and sucrose metabolism